One subsystem of matlab (sysbiolux/ISB705MetabolicNetworkModeling), a genome-scale metabolic model of Homo sapiens: 22 reactions and 20 genes.

1. Beta-N-Acetylglucosaminylglycopeptide Beta-1, 4-Galactosyltransferase, Golgi, EC 2.4.1.38
   2 Uridine-5'-Diphosphate-D-Galactose + Core 4 -> 2 Proton + 2 Uridine Diphosphate + Keratan Sulfate Ii Biosynthesis, Precursor 1  (Golgi apparatus)
   Genes: B4GALT3 or B4GALT2 or B4GALT2 or B4GALT1 or B4GALT5
   Evidence: PMID 10747980, 12512857, 1903938, 3094506, 3144273, 9405390, 9435216
   Note: Keratan sulfate II biosynthesis NCD

2. Beta-Galactoside Alpha-2, 3-Sialyltransferase, EC 2.4.99.4
   Cytidine-5'-Monophosphate-N-Acetyl-Beta-Neuraminate + Keratan Sulfate Ii Biosynthesis, Precursor 1 -> Proton + Keratan Sulfate Ii Boisynthesis, Precursor 2 + Cytidine 5'-Monophosphate  (Golgi apparatus)
   Genes: ST3GAL4 or ST3GAL1 or ST3GAL2 or ST3GAL1
   Evidence: PMID 10504389, 7901202, 8027041, 8288606, 8920913

3. N-Acetyllactosaminide Beta-1, 3-N-Acetylglucosaminyltransferase, Golgi Apparatus, EC 2.4.1.149
   Uridine-5'-Diphosphate-N-Acetyl-Alpha-D-Glucosamine + Keratan Sulfate Ii Boisynthesis, Precursor 2 -> Proton + Uridine Diphosphate + Keratan Sulfate Ii Biosynthesis, Precursor 3  (Golgi apparatus)
   Genes: B3GNT4 or B3GNT2 or B4GAT1 or QTGAL or B3GNT8 or B3GNT7 or B3GNT8 or B3GNT2 or B3GNT3
   Evidence: PMID 10747980, 11042166, 12061784, 12512857, 15560372, 15620693, 9405606

4. Beta-N-Acetylglucosaminylglycopeptide Beta-1, 4-Galactosyltransferase, Golgi, EC 2.4.1.38
   Uridine-5'-Diphosphate-D-Galactose + Keratan Sulfate Ii Biosynthesis, Precursor 3 -> Proton + Uridine Diphosphate + Keratan Sulfate Ii Biosynthesis, Precursor 4  (Golgi apparatus)
   Genes: B4GALT5 or B4GALT2 or B4GALT3 or B4GALT2 or B4GALT1
   Evidence: PMID 10747980, 12512857, 1903938, 3094506, 3144273, 9405390, 9435216
   Note: Keratan sulfate II biosynthesis NCD

5. N-Acetyllactosaminide Beta-1, 3-N-Acetylglucosaminyltransferase, Golgi Apparatus, EC 2.4.1.149
   Uridine-5'-Diphosphate-N-Acetyl-Alpha-D-Glucosamine + Keratan Sulfate Ii Biosynthesis, Precursor 4 -> Proton + Uridine Diphosphate + Keratan Sulfate Ii Biosynthesis, Precursor 5  (Golgi apparatus)
   Genes: B3GNT2 or B4GAT1 or B3GNT2 or B3GNT8 or B3GNT7 or B3GNT8 or QTGAL or B3GNT4 or B3GNT3
   Evidence: PMID 10747980, 11042166, 12061784, 12512857, 15560372, 15620693, 9405606

6. Galactose/N-Acetylglucosamine 6-O-Sulfotransferase, Golgi Apparatus, EC 2.8.2.5
   Keratan Sulfate Ii Biosynthesis, Precursor 5 + 3'-Phosphoadenylyl Sulfate -> Proton + Keratan Sulfate Ii Biosynthesis, Precursor 6 + Adenosine 3,5-Bismonophosphate  (Golgi apparatus)
   Genes: CHST5 or CHST2 or CHST5 or CHST4 or CHST6
   Evidence: PMID 10330415, 10491328, 10913333, 11278593, 12403612, 12855678, 9722682

7. Beta-N-Acetylglucosaminylglycopeptide Beta-1, 4-Galactosyltransferase, Golgi, EC 2.4.1.38
   Uridine-5'-Diphosphate-D-Galactose + Keratan Sulfate Ii Biosynthesis, Precursor 6 -> Proton + Uridine Diphosphate + Keratan Sulfate Ii Biosynthesis, Precursor 7  (Golgi apparatus)
   Genes: B4GALT3 or B4GALT1 or B4GALT2 or B4GALT2 or B4GALT5
   Evidence: PMID 10747980, 12512857, 1903938, 3094506, 3144273, 9405390, 9435216
   Note: Keratan sulfate II biosynthesis NCD

8. N-Acetyllactosaminide Beta-1, 3-N-Acetylglucosaminyltransferase, Golgi Apparatus, EC 2.4.1.149
   Uridine-5'-Diphosphate-N-Acetyl-Alpha-D-Glucosamine + Keratan Sulfate Ii Biosynthesis, Precursor 7 -> Proton + Uridine Diphosphate + Keratan Sulfate Ii Biosynthesis, Precursor 8  (Golgi apparatus)
   Genes: B3GNT2 or B4GAT1 or B3GNT2 or B3GNT8 or B3GNT7 or B3GNT8 or QTGAL or B3GNT4 or B3GNT3
   Evidence: PMID 10747980, 11042166, 12061784, 12512857, 15560372, 15620693, 9405606

9. Galactose/N-Acetylglucosamine 6-O-Sulfotransferase, Golgi Apparatus, EC 2.8.2.5
   Keratan Sulfate Ii Biosynthesis, Precursor 8 + 3'-Phosphoadenylyl Sulfate -> Proton + Keratan Sulfate Ii Biosynthesis, Precursor 9 + Adenosine 3,5-Bismonophosphate  (Golgi apparatus)
   Genes: CHST5 or CHST2 or CHST5 or CHST4 or CHST6
   Evidence: PMID 10330415, 10491328, 10913333, 11278593, 12403612, 12855678, 9722682

10. Beta-N-Acetylglucosaminylglycopeptide Beta-1, 4-Galactosyltransferase, Golgi, EC 2.4.1.38
   Uridine-5'-Diphosphate-D-Galactose + Keratan Sulfate Ii Biosynthesis, Precursor 9 -> Proton + Uridine Diphosphate + Keratan Sulfate Ii Biosynthesis, Precursor 10  (Golgi apparatus)
   Genes: B4GALT3 or B4GALT1 or B4GALT2 or B4GALT2 or B4GALT5
   Evidence: PMID 10747980, 12512857, 3094506, 3144273, 9405390, 9435216
   Note: Keratan sulfate II biosynthesis NCD

11. Galactose/N-Acetylglucosamine 6-O-Sulfotransferase, Golgi Apparatus, EC 2.8.2.5
   Keratan Sulfate Ii Biosynthesis, Precursor 10 + 3'-Phosphoadenylyl Sulfate -> Proton + Adenosine 3,5-Bismonophosphate + Keratan Sulfate Ii (Core 4-Linked)  (Golgi apparatus)
   Genes: CHST1 or CHST3
   Evidence: PMID 12403612, 8991509, 9405439, 9714738

12. Beta-Galactoside Alpha-2, 3-Sialyltransferase (Core 2), EC 2.4.99.4
   Core 2 + Cytidine-5'-Monophosphate-N-Acetyl-Beta-Neuraminate -> Proton + Cytidine 5'-Monophosphate + Keratan Sulfate Ii Biosynthesis, Precursor 1  (Golgi apparatus)
   Genes: ST3GAL4 or ST3GAL1 or ST3GAL2 or ST3GAL1
   Evidence: PMID 10504389, 7901202, 8027041, 8288606, 8920913

13. Beta-N-Acetylglucosaminylglycopeptide Beta-1, 4-Galactosyltransferase, Golgi, EC 2.4.1.38
   Uridine-5'-Diphosphate-D-Galactose + Keratan Sulfate Ii Biosynthesis, Precursor 1 -> Proton + Uridine Diphosphate + Keratan Sulfate Ii Biosynthesis, Precursor 2  (Golgi apparatus)
   Genes: B4GALT3 or B4GALT1 or B4GALT2 or B4GALT2 or B4GALT5
   Evidence: PMID 12512857, 1903938, 3094506, 3144273, 9405390, 9435216
   Note: Keratan sulfate II biosynthesis NCD

14. N-Acetyllactosaminide Beta-1, 3-N-Acetylglucosaminyltransferase, Golgi Apparatus, EC 2.4.1.149
   Uridine-5'-Diphosphate-N-Acetyl-Alpha-D-Glucosamine + Keratan Sulfate Ii Biosynthesis, Precursor 2 -> Proton + Uridine Diphosphate + Keratan Sulfate Ii Biosynthesis, Precursor 3  (Golgi apparatus)
   Genes: B4GAT1 or B3GNT2 or B3GNT7 or B3GNT8 or B3GNT8 or QTGAL or B3GNT3 or B3GNT2 or B3GNT4
   Evidence: PMID 10747980, 11042166, 12061784, 12512857, 15560372, 15620693, 9405606

15. Beta-N-Acetylglucosaminylglycopeptide Beta-1, 4-Galactosyltransferase, Golgi, EC 2.4.1.38
   Uridine-5'-Diphosphate-D-Galactose + Keratan Sulfate Ii Biosynthesis, Precursor 3 -> Proton + Uridine Diphosphate + Keratan Sulfate Ii Biosynthesis, Precursor 4  (Golgi apparatus)
   Genes: B4GALT3 or B4GALT1 or B4GALT2 or B4GALT2 or B4GALT5
   Evidence: PMID 12512857, 1903938, 3094506, 3144273, 9405390, 9435216
   Note: Keratan sulfate II biosynthesis NCD

16. N-Acetyllactosaminide Beta-1, 3-N-Acetylglucosaminyltransferase, Golgi Apparatus, EC 2.4.1.149
   Uridine-5'-Diphosphate-N-Acetyl-Alpha-D-Glucosamine + Keratan Sulfate Ii Biosynthesis, Precursor 4 -> Proton + Uridine Diphosphate + Keratan Sulfate Ii Biosynthesis, Precursor 5  (Golgi apparatus)
   Genes: B3GNT4 or B3GNT8 or B4GAT1 or QTGAL or B3GNT8 or B3GNT7 or B3GNT3 or B3GNT2 or B3GNT2
   Evidence: PMID 10747980, 11042166, 12061784, 12512857, 15560372, 15620693, 9405606

17. Galactose/N-Acetylglucosamine 6-O-Sulfotransferase, Golgi Apparatus, EC 3.1.6.12
   Keratan Sulfate Ii Biosynthesis, Precursor 5 + 3'-Phosphoadenylyl Sulfate -> Proton + Keratan Sulfate Ii Biosynthesis, Precursor 6 + Adenosine 3,5-Bismonophosphate  (Golgi apparatus)
   Genes: CHST5 or CHST2 or CHST5 or CHST4 or CHST6
   Evidence: PMID 10330415, 10491328, 10913333, 11278593, 12403612, 12855678, 9722682

18. Beta-N-Acetylglucosaminylglycopeptide Beta-1, 4-Galactosyltransferase, Golgi, EC 2.4.1.38
   Uridine-5'-Diphosphate-D-Galactose + Keratan Sulfate Ii Biosynthesis, Precursor 6 -> Proton + Uridine Diphosphate + Keratan Sulfate Ii Biosynthesis, Precursor 7  (Golgi apparatus)
   Genes: B4GALT3 or B4GALT1 or B4GALT2 or B4GALT2 or B4GALT5
   Evidence: PMID 12512857, 1903938, 3094506, 3144273, 9405390, 9435216
   Note: Keratan sulfate II biosynthesis NCD

19. N-Acetyllactosaminide Beta-1, 3-N-Acetylglucosaminyltransferase, Golgi Apparatus, EC 2.4.1.149
   Uridine-5'-Diphosphate-N-Acetyl-Alpha-D-Glucosamine + Keratan Sulfate Ii Biosynthesis, Precursor 7 -> Proton + Uridine Diphosphate + Keratan Sulfate Ii Biosynthesis, Precursor 8  (Golgi apparatus)
   Genes: B3GNT3 or B4GAT1 or B3GNT8 or B3GNT2 or B3GNT4 or B3GNT8 or B3GNT2 or B3GNT7 or QTGAL
   Evidence: PMID 10747980, 11042166, 12061784, 12512857, 15560372, 15620693, 9405606

20. Galactose/N-Acetylglucosamine 6-O-Sulfotransferase, Golgi Apparatus
   Keratan Sulfate Ii Biosynthesis, Precursor 8 + 3'-Phosphoadenylyl Sulfate -> Proton + Keratan Sulfate Ii Biosynthesis, Precursor 9 + Adenosine 3,5-Bismonophosphate  (Golgi apparatus)
   Genes: CHST5 or CHST2 or CHST5 or CHST4 or CHST6
   Evidence: PMID 10330415, 10491328, 10913333, 11278593, 12403612, 12855678, 9722682

21. Beta-N-Acetylglucosaminylglycopeptide Beta-1, 4-Galactosyltransferase, Golgi, EC 2.4.1.38
   Uridine-5'-Diphosphate-D-Galactose + Keratan Sulfate Ii Biosynthesis, Precursor 9 -> Proton + Uridine Diphosphate + Keratan Sulfate Ii Biosynthesis, Precursor 10  (Golgi apparatus)
   Genes: B4GALT5 or B4GALT1 or B4GALT2 or B4GALT2 or B4GALT3
   Evidence: PMID 12512857, 1903938, 3094506, 3144273, 9405390, 9435216
   Note: Keratan sulfate II biosynthesis NCD

22. Galactose/N-Acetylglucosamine 6-O-Sulfotransferase, Golgi Apparatus
   Keratan Sulfate Ii Biosynthesis, Precursor 10 + 3'-Phosphoadenylyl Sulfate -> Proton + Adenosine 3,5-Bismonophosphate + Keratan Sulfate Ii (Core 2-Linked)  (Golgi apparatus)
   Genes: CHST1 or CHST3
   Evidence: PMID 12403612, 8991509, 9405439, 9714738

Genes: B3GNT4, B3GNT2, B4GAT1, QTGAL, B3GNT8, B3GNT7, B3GNT3, B4GALT3, B4GALT2, B4GALT1, B4GALT5, ST3GAL4, ST3GAL1, ST3GAL2, CHST5, CHST2, CHST4, CHST6, CHST1, CHST3

Subsystem: Keratan sulfate synthesis